De Novo Triacylglycerol Biosynthesis TG(18:1(9Z)/20:4(5Z,8Z,11Z,14Z)/20:3(8Z,11Z,14Z)) (SMP0159497)

Organism: Bos taurus
Category: Metabolite Pathway / Metabolic
Propagated by homology from SMP0033199

Description:
A triglyceride (TG, triacylglycerol, TAG, or triacylglyceride) is an ester derived from glycerol and three fatty acids. Triglycerides are the main constituents of body fat in humans and other animals, as well as vegetable fat. They are also present in the blood to enable the bidirectional transference of adipose fat and blood glucose from the liver, and are a major component of human skin oils. (Wikipedia) De novo biosynthesis of triglycerides is also known as the phosphatidic acid pathway, and it is mainly associated with the liver and adipose tissue. All membrane-localized enzymes are coloured dark green in the image. First, dihydroxyacetone phosphate (or glycerone phosphate) from glycolysis is used by the cytosolic enzyme glycerol-3-phosphate dehydrogenase [NAD(+)] to synthesize sn-glycerol 3-phosphate. Second, the mitochondrial outer membrane enzyme glycerol-3-phosphate acyltransferase esterifies an acyl-group to the sn-1 position of sn-glycerol 3-phosphate to form 1-acyl-sn-glycerol 3-phosphate (lysophosphatidic acid or LPA). The next three steps are localized to the endoplasmic reticulum membrane. The enzyme 1-acyl-sn-glycerol-3-phosphate acyltransferase converts LPA into phosphatidic acid (1,2-diacyl-sn-glycerol 3-phosphate) by esterifying an acyl-group to the sn-2 position of the glycerol backbone. Next, magnesium-dependent phosphatidate phosphatase catalyzes the conversion of phosphatidic acid into diacylglycerol. Last, the enzyme diacylglycerol O-acyltransferase synthesizes triacylglycerol from diacylglycerol and a fatty acyl-CoA.

Proteins:
Glycerol-3-phosphate dehydrogenase [NAD(+)], cytoplasmic (GPD1, Q5EA88)

Metabolites:
Arachidonyl-CoA; Coenzyme A; DG(18:1(9Z)/20:4(5Z,8Z,11Z,14Z)/0:0); Dihomo-γ-Linolenoyl-CoA; Dihydroxyacetone phosphate; Glycerol 3-phosphate; Hydrogen Ion; LysoPA(18:1(9Z)/0:0); NAD; NADH; Oleoyl-CoA; PA(18:1(9Z)/20:4(5Z,8Z,11Z,14Z)); Phosphate; TG(18:1(9Z)/20:4(5Z,8Z,11Z,14Z)/20:3(8Z,11Z,14Z)); Water

Reactions among these elements:
1. Dihydroxyacetone phosphate + NADH => Glycerol 3-phosphate + NAD; enzyme: Glycerol-3-phosphate dehydrogenase [NAD(+)], cytoplasmic (GPD1)
2. Oleoyl-CoA + Glycerol 3-phosphate => Coenzyme A + LysoPA(18:1(9Z)/0:0); enzyme: Glycerol-3-phosphate acyltransferase (GNPAT), glycerol-3-phosphate acyltransferase
3. LysoPA(18:1(9Z)/0:0) + Arachidonyl-CoA => Coenzyme A + PA(18:1(9Z)/20:4(5Z,8Z,11Z,14Z)); enzyme: 1-Acyl-sn-glycerol-3-phosphate acyltransferase (AGPAT1)
4. PA(18:1(9Z)/20:4(5Z,8Z,11Z,14Z)) + Water => DG(18:1(9Z)/20:4(5Z,8Z,11Z,14Z)/0:0) + Phosphate; enzyme: Phosphatidate phosphatase
5. DG(18:1(9Z)/20:4(5Z,8Z,11Z,14Z)/0:0) + Dihomo-γ-Linolenoyl-CoA => TG(18:1(9Z)/20:4(5Z,8Z,11Z,14Z)/20:3(8Z,11Z,14Z)) + Coenzyme A; enzyme: Diacylglycerol O-acyltransferase

References:
PMID 16305752, PMID 16276094, PMID 11860120, PMID 19393038, PMID 11827942, PMID 12077321